One subsystem of SRR9220104.asm1 (Gibbons-Lab/2021_microbiome_course_data), a genome-scale metabolic model of an organism or community that the file does not name: 96 reactions and 4 genes.
The model file names no subsystems; reactions are grouped by the subsystem or pathway that their identifiers have in BiGG, VMH, KEGG or MetaCyc, so a group may be only a fragment of its pathway.

- (R)-3-Hydroxyoctanoyl-[acyl-carrier protein] + CoA <=> Acyl carrier protein + (R)-Hydroxyoctanoyl-CoA in the cytosol. 3 Hydroxyacyl ACPCoA Transacylase, no gene assigned. MetaNetX MNXR94875.
- (R)-Hydroxyoctanoyl-CoA <=> H2O + Trans-Oct-2-enoyl-CoA in the cytosol. 3 hydroxyacyl Coa dehydratase   3R  3 hydroxyoctanoyl CoA, encoded by k141_440_64.
- (R)-Hydroxyoctanoyl-CoA + H2O => 3 hydroxyoctanoic acid + CoA + H+ in the cytosol. R hydroxy acyl CoA thioesterase  C80, encoded by k141_107_45.
- 3 hydroxyoctanoic acid + ATP + CoA => (R)-Hydroxyoctanoyl-CoA + AMP + Diphosphate in the cytosol. R 3 Hydroxyacid Acyl CoA Synthetase  C80, encoded by k141_442_101.
- 3-Oxooctanoyl-CoA + H+ + NADPH <=> (R)-Hydroxyoctanoyl-CoA + NADP+ in the cytosol. 3R  3 Hydroxyacyl CoANADP oxidoreductase (EC 1.1.1.36), encoded by k141_441_103. MetaNetX MNXR104024.
- ATP + (R)-3-Hydroxybutanoate + CoA => (R)-3-Hydroxybutyryl-CoA + AMP + Diphosphate in the cytosol. R 3 Hydroxyacid Acyl CoA Synthetase  C40, encoded by k141_442_101.
- 3 Hydroxy 4 acetylthiobutanyl CoA + H2O => 3 Hydroxy 4 acetylthiobutanoic acid + CoA + H+ in the cytosol. 3 Hydroxy 4 Acetylthiobutanoyl CoA Hydrolase, encoded by k141_107_45.
- 3-Oxodecanoyl-CoA + H+ + NADPH <=> (R)-Hydroxydecanoyl-CoA + NADP+ in the cytosol. 3R  3 Hydroxyacyl CoANADP oxidoreductase (EC 1.1.1.36), encoded by k141_441_103. MetaNetX MNXR104020.
- (R)-Hydroxydecanoyl-CoA <=> Trans-Dec-2-enoyl-CoA + H2O in the cytosol. 3 hydroxyacyl Coa dehydratase   3R  3 hydroxydecanoyl CoA, encoded by k141_440_64.
- (R)-Hydroxydecanoyl-CoA + H2O => 3 hydroxydecanoic acid + CoA + H+ in the cytosol. R hydroxy acyl CoA thioesterase  C100, encoded by k141_107_45.
- 3 hydroxydecanoic acid + ATP + CoA => (R)-Hydroxydecanoyl-CoA + AMP + Diphosphate in the cytosol. R 3 Hydroxyacid Acyl CoA Synthetase  C100, encoded by k141_442_101.
- 3 oxo 4Z decenoyl CoA + H+ + NADPH <=> 3 Hydroxy 4Z decenoyl CoA + NADP+ in the cytosol. 3R  3 Hydroxyacyl CoANADP oxidoreductase, encoded by k141_441_103.
- 3 Hydroxy 4Z decenoyl CoA <=> 2 trans 4 cis decadienoyl CoA + H2O in the cytosol. 3 hydroxyacyl Coa dehydratase   R  3 hydroxy  4Z  decenyl CoA, encoded by k141_440_64.
- 3 Hydroxy 4Z decenoyl CoA + H2O => 3 Hydroxy 4Z decenic acid + CoA + H+ in the cytosol. R hydroxy phenyl acyl CoA thioesterase  C101, encoded by k141_107_45.
- 3 Hydroxy 4Z decenic acid + ATP + CoA => 3 Hydroxy 4Z decenoyl CoA + AMP + Diphosphate in the cytosol. R 3 Hydroxyacid Acyl CoA Synthetase  C101, encoded by k141_442_101.
- 3-Oxododecanoyl-CoA + H+ + NADPH <=> (R)-3-Hydroxydodecanoyl-CoA + NADP+ in the cytosol. R  Hydroxyacyl CoANADP oxidoreductase, encoded by k141_441_103. Rhea 45848, 45849; MetaNetX MNXR104021.
- (R)-3-Hydroxydodecanoyl-CoA <=> Trans-Dodec-2-enoyl-CoA + H2O in the cytosol. 3 hydroxyacyl Coa dehydratase   3R  3 hydroxydodecanoyl CoA, encoded by k141_440_64.
- (R)-3-Hydroxydodecanoyl-CoA + H2O => 3 Hydroxydodecanoic acid + CoA + H+ in the cytosol. R hydroxy acyl CoA thioesterase  C120, encoded by k141_107_45.
- 3 Hydroxydodecanoic acid + ATP + CoA => (R)-3-Hydroxydodecanoyl-CoA + AMP + Diphosphate in the cytosol. R 3 Hydroxyacid Acyl CoA Synthetase  C120, encoded by k141_442_101.
- 3 oxo 5Z dodedecenyl CoA + H+ + NADPH <=> (R)-Hydroxydodecanoyl-5-en-CoA + NADP+ in the cytosol. R  Hydroxyacyl CoANADP oxidoreductase, encoded by k141_441_103.
- (R)-Hydroxydodecanoyl-5-en-CoA <=> Trans cis dodedeca 2 5 dienoyl CoA + H2O in the cytosol. 3 hydroxyacyl Coa dehydratase   3R  3 hydroxy  5Z  dodedecenyl CoA, encoded by k141_440_64.
- (R)-Hydroxydodecanoyl-5-en-CoA + H2O => 3 Hydroxydodecanoic 5 en acid + CoA + H+ in the cytosol. R hydroxy acyl CoA thioesterase  C121, encoded by k141_107_45.
- 3 Hydroxydodecanoic 5 en acid + ATP + CoA => (R)-Hydroxydodecanoyl-5-en-CoA + AMP + Diphosphate in the cytosol. R 3 Hydroxyacid Acyl CoA Synthetase  C121, encoded by k141_442_101.
- 3 oxo 6Z dodedecenyl CoA + H+ + NADPH <=> 3 hydroxy 6Z dodedecenyl CoA + NADP+ in the cytosol. R  Hydroxyacyl CoANADP oxidoreductase, encoded by k141_441_103.
- 3 hydroxy 6Z dodedecenyl CoA <=> Trans cis dodedec 2 6 dienoyl CoA + H2O in the cytosol. 3 hydroxyacyl Coa dehydratase   R  3 hydroxy  6Z  dodedecenyl CoA, encoded by k141_440_64.
- 3 hydroxy 6Z dodedecenyl CoA + H2O => 3 Hydroxydodecanoic 6 en acid + CoA + H+ in the cytosol. R hydroxy acyl CoA thioesterase  C121d6, encoded by k141_107_45.
- 3 Hydroxydodecanoic 6 en acid + ATP + CoA => 3 hydroxy 6Z dodedecenyl CoA + AMP + Diphosphate in the cytosol. R 3 Hydroxyacid Acyl CoA Synthetase  C121d6, encoded by k141_442_101.
- 3-Oxotetradecanoyl-CoA + H+ + NADPH <=> (R)-3-hydroxytetradecanoyl-coa + NADP+ in the cytosol. 3R  3 Hydroxyacyl CoANADP oxidoreductase (EC 1.1.1.36), encoded by k141_441_103. MetaNetX MNXR104022.
- (R)-3-hydroxytetradecanoyl-coa <=> H2O + Trans-Tetradec-2-enoyl-CoA in the cytosol. 3 hydroxyacyl Coa dehydratase   3R  3 hydroxytetradecanoyl CoA, encoded by k141_440_64.
- (R)-3-hydroxytetradecanoyl-coa + H2O => 3 Hydroxytetradecanoic acid + CoA + H+ in the cytosol. R hydroxy acyl CoA thioesterase  C140, encoded by k141_107_45.
- 3 Hydroxytetradecanoic acid + ATP + CoA => (R)-3-hydroxytetradecanoyl-coa + AMP + Diphosphate in the cytosol. R 3 Hydroxyacid Acyl CoA Synthetase  C140, encoded by k141_442_101.
- 3 oxo 5Z tetradecenyl CoA + H+ + NADPH <=> 3 hydroxy 5Z tetradecenyl CoA + NADP+ in the cytosol. R  Hydroxyacyl CoANADP oxidoreductase, encoded by k141_441_103.
- 3 hydroxy 5Z tetradecenyl CoA <=> H2O + Trans cis tetradeca 2 5 dienoyl CoA in the cytosol. 3 hydroxyacyl Coa dehydratase   3R  3 hydroxy  5Z  tetradecenyl CoA, encoded by k141_440_64.
- 3 hydroxy 5Z tetradecenyl CoA + H2O => 3 hydroxy 5Z tetradecenic acid + CoA + H+ in the cytosol. R hydroxy acyl CoA thioesterase  C141, encoded by k141_107_45.
- 3 hydroxy 5Z tetradecenic acid + ATP + CoA => 3 hydroxy 5Z tetradecenyl CoA + AMP + Diphosphate in the cytosol. R 3 Hydroxyacid Acyl CoA Synthetase  C141, encoded by k141_442_101.
- 3 oxo 7Z tetradecenyl CoA + H+ + NADPH <=> (R)-3-hydroxy-cis-myristol-7-eoyl-CoA + NADP+ in the cytosol. R  Hydroxyacyl CoANADP oxidoreductase, encoded by k141_441_103.
- (R)-3-hydroxy-cis-myristol-7-eoyl-CoA <=> H2O + Trans cis tetradeca 2 7 dienoyl CoA in the cytosol. 3 hydroxyacyl Coa dehydratase   3R  3 hydroxy  7Z  tetradecenyl CoA, encoded by k141_440_64.
- (R)-3-hydroxy-cis-myristol-7-eoyl-CoA + H2O => 3 hydroxy cis myristol 7 en + CoA + H+ in the cytosol. R hydroxy acyl CoA thioesterase  C141, encoded by k141_107_45.
- 3 hydroxy cis myristol 7 en + ATP + CoA => (R)-3-hydroxy-cis-myristol-7-eoyl-CoA + AMP + Diphosphate in the cytosol. R 3 Hydroxyacid Acyl CoA Synthetase  C141, encoded by k141_442_101.
- 3 oxo 5Z 8Z tetradec dienyl CoA + H+ + NADPH <=> 3 hydroxy 5Z 8Z tetradecedienyl CoA + NADP+ in the cytosol. R  Hydroxyacyl CoANADP oxidoreductase, encoded by k141_441_103.
- 3 hydroxy 5Z 8Z tetradecedienyl CoA <=> H2O + Trans cis cis tetradec 2 5 8 trienoyl CoA in the cytosol. 3 hydroxyacyl Coa dehydratase   3R  3 hydroxy 5Z 8Z  tetradecedienyl CoA, encoded by k141_440_64.
- 3 hydroxy 5Z 8Z tetradecedienyl CoA + H2O => 3 hydroxy 5Z 8Z tetradecedienic acid + CoA + H+ in the cytosol. R hydroxy acyl CoA thioesterase  C142, encoded by k141_107_45.
- 3 hydroxy 5Z 8Z tetradecedienic acid + ATP + CoA => 3 hydroxy 5Z 8Z tetradecedienyl CoA + AMP + Diphosphate in the cytosol. R 3 Hydroxyacid Acyl CoA Synthetase  C142, encoded by k141_442_101.
- 3-Oxohexanoyl-CoA + H+ + NADPH <=> (R)-Hydroxyhexanoyl-CoA + NADP+ in the cytosol. 3R  3 Hydroxyacyl CoANADP oxidoreductase (EC 1.1.1.36), encoded by k141_441_103. MetaNetX MNXR104023.
- (R)-Hydroxyhexanoyl-CoA <=> H2O + Trans-Hex-2-enoyl-CoA in the cytosol. 3 hydroxyacyl Coa dehydratase   3R  3 hydroxyhexanoyl CoA, encoded by k141_440_64.
- (R)-Hydroxyhexanoyl-CoA + H2O => 3 hydroxyhexanoic acid + CoA + H+ in the cytosol. R hydroxy acyl CoA thioesterase  C60, encoded by k141_107_45.
- 3 hydroxyhexanoic acid + ATP + CoA => (R)-Hydroxyhexanoyl-CoA + AMP + Diphosphate in the cytosol. R 3 Hydroxyacid Acyl CoA Synthetase  C60, encoded by k141_442_101.
- 3 oxoheptanoyl CoA + H+ + NADPH <=> 3 Hydroxyheptanoyl CoA + NADP+ in the cytosol. 3R  3 Hydroxyacyl CoANADP oxidoreductase, encoded by k141_441_103.
- 3 Hydroxyheptanoyl CoA <=> H2O + Hep 2 enoyl CoA in the cytosol. 3 hydroxyacyl Coa dehydratase   3R  3 hydroxyheptanoyl CoA, encoded by k141_440_64.
- 3 Hydroxyheptanoyl CoA + H2O => 3 hydroxyheptanoic acid + CoA + H+ in the cytosol. R hydroxy acyl CoA thioesterase  C70, encoded by k141_107_45.
- 3 hydroxyheptanoic acid + ATP + CoA => 3 Hydroxyheptanoyl CoA + AMP + Diphosphate in the cytosol. R 3 Hydroxyacid Acyl CoA Synthetase  C70, encoded by k141_442_101.
- 3 Oxononanoyl CoA + H+ + NADPH <=> 3 Hydroxynonanoyl CoA + NADP+ in the cytosol. 3R  3 Hydroxyacyl CoANADP oxidoreductase, encoded by k141_441_103.
- 3 Hydroxynonanoyl CoA <=> H2O + Nona 2 enoyl CoA in the cytosol. 3 hydroxyacyl Coa dehydratase   3R  3 hydroxynonanoyl CoA, encoded by k141_440_64.
- 3 Hydroxynonanoyl CoA + H2O => 3 hydroxynonanoic acid + CoA + H+ in the cytosol. R hydroxy acyl CoA thioesterase  C90, encoded by k141_107_45.
- 3 hydroxynonanoic acid + ATP + CoA => 3 Hydroxynonanoyl CoA + AMP + Diphosphate in the cytosol. R 3 Hydroxyacid Acyl CoA Synthetase  C90, encoded by k141_442_101.
- 3 Oxophenyldecanoyl CoA + H+ + NADPH <=> 3 Hydroxyphenyldecanoyl CoA + NADP+ in the cytosol. R  Hydroxyacyl CoANADP oxidoreductase, encoded by k141_441_103.
- 3 Hydroxyphenyldecanoyl CoA <=> H2O + Phenyl deca 2 enoyl CoA in the cytosol. 3 hydroxyacyl Coa dehydratase   3R  3 hydroxyphenyldecanoyl CoA, encoded by k141_440_64.
- 3 Hydroxyphenyldecanoyl CoA + H2O => 3 Hydroxy 10 phenyldecanoic acid + CoA + H+ in the cytosol. R hydroxy phenyl acyl CoA thioesterase  Phenyl C100, encoded by k141_107_45.
- 3 Hydroxy 10 phenyldecanoic acid + ATP + CoA => 3 Hydroxyphenyldecanoyl CoA + AMP + Diphosphate in the cytosol. R 3 Hydroxyacid Acyl CoA Synthetase  Phenyl C100, encoded by k141_442_101.
- 3 Oxophenylbutanoyl CoA + H+ + NADPH <=> 3 Hydroxyphenylbutanoyl CoA + NADP+ in the cytosol. R  Hydroxyacyl CoANADP oxidoreductase, encoded by k141_441_103.
- 3 Hydroxyphenylbutanoyl CoA <=> H2O + 4 Phenyl but 2 enoyl CoA in the cytosol. 3 hydroxyacyl Coa dehydratase   3R  3 hydroxyphenylbutanoyl CoA, encoded by k141_440_64.
- 3 Hydroxyphenylbutanoyl CoA + H2O => 3 Hydroxyphenylbutanoic acid + CoA + H+ in the cytosol. R hydroxy phenyl acyl CoA thioesterase  Phenyl C40, encoded by k141_107_45.
- 3 Hydroxyphenylbutanoic acid + ATP + CoA => 3 Hydroxyphenylbutanoyl CoA + AMP + Diphosphate in the cytosol. R 3 Hydroxyacid Acyl CoA Synthetase  Phenyl C40, encoded by k141_442_101.
- 3 Oxophenylpentanoyl CoA + H+ + NADPH <=> 3 Hydroxyphenylpentanoyl CoA + NADP+ in the cytosol. R  Hydroxyacyl CoANADP oxidoreductase, encoded by k141_441_103.
- 3 Hydroxyphenylpentanoyl CoA <=> H2O + Phenyl pent 2 enoyl CoA in the cytosol. 3 hydroxyacyl Coa dehydratase   3R  3 hydroxyphenylpentanoyl CoA, encoded by k141_440_64.
- 3 Hydroxyphenylpentanoyl CoA + H2O => 3 Hydroxy 5 phenylpentanoic acic + CoA + H+ in the cytosol. R hydroxy phenyl acyl CoA thioesterase  Phenyl C50, encoded by k141_107_45.
- 3 Hydroxy 5 phenylpentanoic acic + ATP + CoA => 3 Hydroxyphenylpentanoyl CoA + AMP + Diphosphate in the cytosol. R 3 Hydroxyacid Acyl CoA Synthetase  Phenyl C50, encoded by k141_442_101.
- 3 Oxophenylhexanoyl CoA + H+ + NADPH <=> 3 Hydroxyphenylhexanoyl CoA + NADP+ in the cytosol. R  Hydroxyacyl CoANADP oxidoreductase, encoded by k141_441_103.
- 3 Hydroxyphenylhexanoyl CoA <=> H2O + Phenyl hexa 2 enoyl CoA in the cytosol. 3 hydroxyacyl Coa dehydratase   3R  3 hydroxyphenylhexanoyl CoA, encoded by k141_440_64.
- 3 Hydroxyphenylhexanoyl CoA + H2O => 3 Hydroxy 6 phenylhexanoic acid + CoA + H+ in the cytosol. R hydroxy phenyl acyl CoA thioesterase  Phenyl C60, encoded by k141_107_45.
- 3 Hydroxy 6 phenylhexanoic acid + ATP + CoA => 3 Hydroxyphenylhexanoyl CoA + AMP + Diphosphate in the cytosol. R 3 Hydroxyacid Acyl CoA Synthetase  Phenyl C60, encoded by k141_442_101.
- 3 Oxophenylheptanoyl CoA + H+ + NADPH <=> 3 Hydroxyphenylheptanoyl CoA + NADP+ in the cytosol. R  Hydroxyacyl CoANADP oxidoreductase, encoded by k141_441_103.
- 3 Hydroxyphenylheptanoyl CoA <=> H2O + Phenyl hepta 2 enoyl CoA in the cytosol. 3 hydroxyacyl Coa dehydratase   3R  3 hydroxyphenylheptanoyl CoA, encoded by k141_440_64.
- 3 Hydroxyphenylheptanoyl CoA + H2O => 3 Hydroxy 7 phenylheptanoic acid + CoA + H+ in the cytosol. R hydroxy phenyl acyl CoA thioesterase  Phenyl C70, encoded by k141_107_45.
- 3 Hydroxy 7 phenylheptanoic acid + ATP + CoA => 3 Hydroxyphenylheptanoyl CoA + AMP + Diphosphate in the cytosol. R 3 Hydroxyacid Acyl CoA Synthetase  Phenyl C70, encoded by k141_442_101.
- 3 Oxophenyloctanoyl CoA + H+ + NADPH <=> 3 Hydroxyphenyloctanoyl CoA + NADP+ in the cytosol. R  Hydroxyacyl CoANADP oxidoreductase, encoded by k141_441_103.
- 3 Hydroxyphenyloctanoyl CoA <=> H2O + Phenyl octa 2 enoyl CoA in the cytosol. 3 hydroxyacyl Coa dehydratase   3R  3 hydroxyphenyloctanoyl CoA, encoded by k141_440_64.
- 3 Hydroxyphenyloctanoyl CoA + H2O => 3 Hydroxy 8 phenyloctanoic acid + CoA + H+ in the cytosol. R hydroxy phenyl acyl CoA thioesterase  Phenyl C80, encoded by k141_107_45.
- 3 Hydroxy 8 phenyloctanoic acid + ATP + CoA => 3 Hydroxyphenyloctanoyl CoA + AMP + Diphosphate in the cytosol. R 3 Hydroxyacid Acyl CoA Synthetase  Phenyl C80, encoded by k141_442_101.
- 3 Oxophenylnonanoyl CoA + H+ + NADPH <=> 3 Hydroxyphenylnonanoyl CoA + NADP+ in the cytosol. R  Hydroxyacyl CoANADP oxidoreductase, encoded by k141_441_103.
- 3 Hydroxyphenylnonanoyl CoA <=> H2O + Phenyl nona 2 enoyl CoA in the cytosol. 3 hydroxyacyl Coa dehydratase   3R  3 hydroxyphenylnonanoyl CoA, encoded by k141_440_64.
- 3 Hydroxyphenylnonanoyl CoA + H2O => 3 Hydroxy 9 phenylnonanoic acid + CoA + H+ in the cytosol. R hydroxy phenyl acyl CoA thioesterase  Phenyl C90, encoded by k141_107_45.
- 3 Hydroxy 9 phenylnonanoic acid + ATP + CoA => 3 Hydroxyphenylnonanoyl CoA + AMP + Diphosphate in the cytosol. R 3 Hydroxyacid Acyl CoA Synthetase  Phenyl C90, encoded by k141_442_101.
- 3 Oxo 6 acetylthiohexanoyl CoA + H+ + NADPH <=> 3 Hydroxy 6 acetylthiohexanoyl CoA + NADP+ in the cytosol. R  Hydroxyacyl CoANADP oxidoreductase, encoded by k141_441_103.
- 3 Hydroxy 6 acetylthiohexanoyl CoA <=> 6 acetylthiohex 2 enoyl CoA + H2O in the cytosol. 3 hydroxyacyl Coa dehydratase   3R  3 hydroxy 6 acetylthiohexanoyl CoA, encoded by k141_440_64.
- 3 Hydroxy 6 acetylthiohexanoyl CoA + H2O => 3 Hydroxy 6acetylthiohexanoic acid + CoA + H+ in the cytosol. R hydroxy acetylthio acyl CoA thioesterase  Acetylthio C60, encoded by k141_107_45.
- 3 Hydroxy 6acetylthiohexanoic acid + ATP + CoA => 3 Hydroxy 6 acetylthiohexanoyl CoA + AMP + Diphosphate in the cytosol. R 3 Hydroxyacid Acyl CoA Synthetase  Acetylthio C60, encoded by k141_442_101.
- 3 Hydroxyhexadecanoic acid + ATP + CoA => 3 Hydroxyhexadecanoyl CoA + AMP + Diphosphate in the cytosol. R 3 Hydroxyacid Acyl CoA Synthetase  C160, encoded by k141_442_101.
- 3 Hydroxyhexadecanoyl CoA <=> H2O + Trans-Hexadec-2-enoyl-CoA in the cytosol. 3 hydroxyacyl Coa dehydratase   3R  3 hydroxyhexadecanoyl CoA, encoded by k141_440_64.
- 3 Hydroxyhexadecanoyl CoA + H2O => 3 Hydroxyhexadecanoic acid + CoA + H+ in the cytosol. R hydroxy acyl CoA thioesterase  C160, encoded by k141_107_45.
- 3 Hydroxypentanoic acid + ATP + CoA => 3 Hydroxpypentoyl CoA + AMP + Diphosphate in the cytosol. R 3 Hydroxyacid Acyl CoA Synthetase  C50, encoded by k141_442_101.
- 3 Hydroxpypentoyl CoA <=> H2O + Pent-2-enoyl-CoA in the cytosol. 3 hydroxyacyl Coa dehydratase   3R  3 hydroxypentanoyl CoA, encoded by k141_440_64.
- 3 Hydroxpypentoyl CoA + H2O => 3 Hydroxypentanoic acid + CoA + H+ in the cytosol. R hydroxy acyl CoA thioesterase  C50, encoded by k141_107_45.
- 3 Hydroxy 4 acetylthiobutanoic acid + ATP + CoA => 3 Hydroxy 4 acetylthiobutanyl CoA + AMP + Diphosphate in the cytosol. R 3 Hydroxyacid Acyl CoA Synthetase  Acetylthio C40, encoded by k141_442_101.
- 3 Hydroxy 4 acetylthiobutanyl CoA <=> 4 acetylthiobut 2 enoyl CoA + H2O in the cytosol. 3 hydroxyacyl Coa dehydratase   3R  3 hydroxy 4 acetylthiobutanoyl CoA, encoded by k141_440_64.
- 3 Hydroxy 4 acetylthiobutanyl CoA + H2O => 3 Hydroxy 4 acetylthiobutanoic acid + CoA + H+ in the cytosol. R hydroxy acetylthio acyl CoA thioesterase  Acetylthio C40, encoded by k141_107_45.

Subsystem: PHAs Metabolism